Amino Acid Metabolism in Pseudomonas aeruginosa PAO1
Subsystem of reference_database_1000 (csiro/PLUM), a genome-scale metabolic model of Pseudomonas aeruginosa PAO1. It holds 3 reactions.
The model file names no subsystems; reactions are grouped by the subsystem or pathway that their identifiers have in BiGG, VMH, KEGG or MetaCyc, so a group may be only a fragment of its pathway.

- L-Citrulline + L-Aspartate + ATP => N(omega)-(L-Arginino)succinate + AMP + Diphosphate in the cytosol. Argininosuccinate synthase, reversible, no gene assigned.
- Shikimate 5-phosphate + Phosphoenolpyruvate => 5-O-(1-Carboxyvinyl)-3-phosphoshikimate + H+ + Phosphate in the cytosol. 3-phosphoshikimate 1-carboxyvinyltransferase, no gene assigned.
- 2-Oxoglutarate + L-Cysteine + H+ => Mercaptopyruvate + L-Glutamate in the cytosol. Aspartate transaminase, no gene assigned.